Glutathione metabolism in Shewanella baltica
Subsystem of Shewanella_baltica_S30_bc25_testmultiplegenomes (TheMEMOLab/SalmonMicrobialGenomeAtlas_SMGA), a genome-scale metabolic model of Shewanella baltica. It holds 8 reactions and 15 genes.

1. (5-Glutamyl)-peptide:amino-acid 5-glutamyltransferase
   L-3-Cyanoalanine + L-glutamate + H+ ⇌ gamma-Glutamyl-beta-cyanoalanine + H2O  (cytosol)
   Genes: Shewanella_baltica_S30_bc25__testmultiplegenomes.RAST.CDS.673 or Shewanella_baltica_S30_bc25__testmultiplegenomes.RAST.CDS.1738

2. (5-Glutamyl)-peptide:amino-acid 5-glutamyltransferase
   L-3-Cyanoalanine + L-glutamate + 2 H+ → gamma-Glutamyl-3-aminopropiononitrile + CO2 + H2O  (cytosol)
   Genes: Shewanella_baltica_S30_bc25__testmultiplegenomes.RAST.CDS.673 or Shewanella_baltica_S30_bc25__testmultiplegenomes.RAST.CDS.1738

3. Alanyl Aminopeptidase (Cys-Gly), EC 3.4.11.1, 3.4.11.2, 3.4.11.23
   L-cysteinylglycine + H2O → L-cysteine + Glycine  (cytosol)
   Genes: Shewanella_baltica_S30_bc25__testmultiplegenomes.RAST.CDS.3073 or (Shewanella_baltica_S30_bc25__testmultiplegenomes.RAST.CDS.2039 or Shewanella_baltica_S30_bc25__testmultiplegenomes.RAST.CDS.2535) or (Shewanella_baltica_S30_bc25__testmultiplegenomes.RAST.CDS.2493 or Shewanella_baltica_S30_bc25__testmultiplegenomes.RAST.CDS.923) or (Shewanella_baltica_S30_bc25__testmultiplegenomes.RAST.CDS.887 or Shewanella_baltica_S30_bc25__testmultiplegenomes.RAST.CDS.3278) or (Shewanella_baltica_S30_bc25__testmultiplegenomes.RAST.CDS.2535 or Shewanella_baltica_S30_bc25__testmultiplegenomes.RAST.CDS.2039) or Shewanella_baltica_S30_bc25__testmultiplegenomes.RAST.CDS.3741

4. Gamma-Glutamylcysteine Synthetase, EC 6.3.2.2
   ATP + L-cysteine + L-glutamate → ADP + gamma-L-Glutamyl-L-cysteine + H+ + phosphate  (cytosol)
   Genes: Shewanella_baltica_S30_bc25__testmultiplegenomes.RAST.CDS.3462

5. Glutathione Synthetase, EC 6.3.2.3
   ATP + gamma-L-Glutamyl-L-cysteine + Glycine → ADP + Reduced glutathione + H+ + phosphate  (cytosol)
   Genes: Shewanella_baltica_S30_bc25__testmultiplegenomes.RAST.CDS.3779

6. Glutathione Peroxidase
   2 Reduced glutathione + Hydrogen peroxide → Oxidized glutathione + 2 H2O  (cytosol)
   Genes: Shewanella_baltica_S30_bc25__testmultiplegenomes.RAST.CDS.1346 or Shewanella_baltica_S30_bc25__testmultiplegenomes.RAST.CDS.3190

7. glutathione disulfide reductase
   2 Reduced glutathione + NADP+ ⇌ Oxidized glutathione + H+ + NADPH  (cytosol)
   Genes: Shewanella_baltica_S30_bc25__testmultiplegenomes.RAST.CDS.4526

8. Gamma-glutamyltransferase
   L-cysteinylglycine + L-glutamate → Reduced glutathione + H2O  (cytosol)
   Genes: Shewanella_baltica_S30_bc25__testmultiplegenomes.RAST.CDS.1738 or Shewanella_baltica_S30_bc25__testmultiplegenomes.RAST.CDS.673